Chloroalkane and chloroalkene degradation in Campylobacter gracilis
Subsystem of 824.5 (emmamglass/Bacterial_Pathogens_GENRE_Database), a genome-scale metabolic model of Campylobacter gracilis. It holds 3 reactions and 3 genes.
The model file names no subsystems; reactions are grouped by the subsystem or pathway that their identifiers have in BiGG, VMH, KEGG or MetaCyc, so a group may be only a fragment of its pathway.
Identifiers like mae:Maeo_0506 are KEGG genes, often of other species, which seem to stand in for this genome's matching genes.

reaction | equation | compartment | EC | gene rule | PMID
Reduced Ferredoxin:Acetylene Oxidoreductase (Atp-Hydrolysing) | Ethyne + H2O + ATP + H+ + Reducedferredoxin <=> Ethylene + ADP + Phosphate + Oxidizedferredoxin | cytosol | 1.18.6.1 | mae:Maeo_0506 or mvu:Metvu_0884 | -
rxn06890 | cis-3-Chloroallyl aldehyde + H2O => cis-3-Chloroacrylic acid + 3 H+ | cytosol | 1.2.1.3 | cgra:CGRAC_0397 | -
Chloroacetaldehyde:NAD+ oxidoreductase | 2-Chloroethanal + H2O + NAD <=> Chloroacetic acid + NADH + 2 H+ | cytosol | 1.2.1.-, 1.2.1.3 | cgra:CGRAC_0397 | -